Phospholipid Biosynthesis CL(14:0/16:1(9Z)/18:1(9Z)/14:0) (SMP0604820)

Organism: Escherichia coli DH1
Category: Metabolite Pathway / Metabolic

Description
Phospholipids are membrane components in E. coli. The major phospholipids of E. coli are phosphatidylethanolamine, phosphatidylglycerol, and cardiolipin. All phospholipids contain sn-glycerol-3-phosphate esterified with fatty acids at the sn-1 and sn-2 positions. The reaction starts from a glycerone phosphate (dihydroxyacetone phosphate) produced in glycolysis. The glycerone phosphate is transformed into an sn-glycerol 3-phosphate (glycerol 3 phosphate) by NADPH-driven glycerol-3-phosphate dehydrogenase. sn-Glycerol 3-phosphate is transformed to a 1-acyl-sn-glycerol 3-phosphate (lysophosphatidic acid). This can be achieved by an sn-glycerol-3-phosphate acyltransferase that interacts either with a long-chain acyl-CoA or with an acyl-[acp]. The 1-acyl-sn-glycerol 3-phosphate is transformed into a 1,2-diacyl-sn-glycerol 3-phosphate (phosphatidic acid) through a 1-acylglycerol-3-phosphate O-acyltransferase. This compound is then converted into a CPD-diacylglycerol through a CTP phosphatidate cytididyltransferase. CPD-diacylglycerol can be transformed either into an L-1-phosphatidylserine or an L-1-phosphatidylglycerol-phosphate through a phosphatidylserine synthase or a phosphatidylglycerophosphate synthase, respectively. The L-1-phosphatidylserine transforms into L-1-phosphatidylethanolamine through a phosphatidylserine decarboxylase. On the other hand, L-1-phosphatidylglycerol-phosphate gets transformed into an L-1-phosphatidyl-glycerol through a phosphatidylglycerophosphatase. These 2 products combine to produce a cardiolipin and an ethanolamine. The L-1 phosphatidyl-glycerol can also interact with cardiolipin synthase resulting in a glycerol and a cardiolipin.

References
PMID 8041620, PMID 9278503, PMID 16738553, PMID 10074094, PMID 6251087, PMID 6997313, PMID 1557036, PMID 2995358, PMID 2002065, PMID 9205837, PMID 3042771, PMID 7610040, PMID 3003065, PMID 8195097, PMID 9097040, PMID 2846511, PMID 8940025